Cardiolipin Biosynthesis CL(i-14:0/16:0/i-24:0/i-24:0) (SMP0687670)

Organism: Rattus norvegicus
Category: Metabolite Pathway / Metabolic
Propagated by homology from SMP0235889

Summary:
Cardiolipin (CL) is an important component of the inner mitochondrial membrane where it constitutes about 20% of the total lipid composition. It is essential for the optimal function of numerous enzymes that are involved in mitochondrial energy metabolism (Wikipedia). Cardiolipin biosynthesis occurs mainly in the mitochondria, but there also exists an alternative synthesis route for CDP-diacylglycerol that takes place in the endoplasmic reticulum. This second route may supplement this pathway. All membrane-localized enzymes are coloured dark green in the image. First, dihydroxyacetone phosphate (or glycerone phosphate) from glycolysis is used by the cytosolic enzyme glycerol-3-phosphate dehydrogenase [NAD(+)] to synthesize sn-glycerol 3-phosphate. Second, the mitochondrial outer membrane enzyme glycerol-3-phosphate acyltransferase esterifies an acyl-group to the sn-1 position of sn-glycerol 3-phosphate to form 1-acyl-sn-glycerol 3-phosphate (lysophosphatidic acid or LPA). Third, the enzyme 1-acyl-sn-glycerol-3-phosphate acyltransferase converts LPA into phosphatidic acid (PA or 1,2-diacyl-sn-glycerol 3-phosphate) by esterifying an acyl-group to the sn-2 position of the glycerol backbone. PA is then transferred to the inner mitochondrial membrane to continue cardiolipin synthesis. Fourth, magnesium-dependent phosphatidate cytidylyltransferase catalyzes the conversion of PA into CDP-diacylglycerol. Fifth, CDP-diacylglycerol--glycerol-3-phosphate 3-phosphatidyltransferase synthesizes phosphatidylglycerophosphate (PGP). Sixth, phosphatidylglycerophosphatase and protein-tyrosine phosphatase dephosphorylates PGP to form phosphatidylglycerol (PG). Last, cardiolipin synthase catalyzes the synthesis of cardiolipin by transferring a phosphatidyl group from a second CDP-diacylglycerol to PG. It requires a divalent metal cation cofactor.

References:
PMID 15057822, PMID 22673903, PMID 15489334, PMID 15632090